Glyoxylate and dicarboxylate metabolism in Cronobacter sakazakii (strain ATCC BAA-894)
Subsystem of Path2Models BMID000000141300, a genome-scale metabolic model of Cronobacter sakazakii (strain ATCC BAA-894). It holds 27 reactions and 44 genes.
The model assigns no subsystems; reactions are grouped by the KEGG pathway of their KEGG reaction, so a group may be only a fragment of its pathway. Arrows are two-way because the pipeline did not curate directions.

1. isocitrate hydro-lyase (cis-aconitate-forming), EC 4.2.1.3
   H2O + cis-aconitate(3-) <=> isocitrate(3-)  (intracellular)
   Genes: ESA_01574 or ESA_03216

2. isocitrate glyoxylate-lyase (succinate-forming), EC 4.1.3.1
   isocitrate(3-) <=> succinate(2-) + glyoxylate  (intracellular)
   Genes: ESA_00054

3. acetyl-CoA:glyoxylate C-acetyltransferase (thioester-hydrolysing, carboxymethyl-forming), EC 2.3.3.9, 4.1.3.2
   H2O + acetyl-CoA(4-) + glyoxylate <=> H(+) + CoA + (S)-malate  (intracellular)
   Genes: ESA_00053 or MetaCyc_GJ80_50_MONOMER

4. (S)-malate:NAD+ oxidoreductase, EC 1.1.1.299, 1.1.1.37, 1.1.1.38
   H(+) + NADH(2-) + oxaloacetate <=> NAD(+) + (S)-malate  (intracellular)
   Genes: ESA_03622

5. D-Glycerate:NAD+ 2-oxidoreductase, EC 1.1.1.26, 1.1.1.29, 1.1.1.79, 1.1.1.81
   H(+) + NADH(2-) + 3-hydroxypyruvate <=> D-glycerate + NAD(+)  (intracellular)
   Genes: ESA_02341

6. ATP:(R)-glycerate 3-phosphotransferase, EC 2.7.1.31
   H(+) + 3-phospho-D-glycerate + ADP <=> D-glycerate + ATP  (intracellular)
   Genes: ESA_02789

7. D-Glycerate:NADP+ 2-oxidoreductase, EC 1.1.1.79, 1.1.1.81, 1.1.1.92
   H(+) + 3-hydroxypyruvate + NADPH <=> D-glycerate + NADP(+)  (intracellular)
   Genes: ESA_02341

8. glycolate:NADP+ oxidoreductase, EC 1.1.1.26, 1.1.1.79
   H(+) + NADPH + glyoxylate <=> glycolate + NADP(+)  (intracellular)
   Genes: ESA_02341

9. glycolaldehyde:NAD+ oxidoreductase, EC 1.2.1.21
   H2O + glycolaldehyde + NAD(+) <=> 2 H(+) + NADH(2-) + glycolate  (intracellular)
   Genes: ESA_01703

10. 2-Phosphoglycolate phosphohydrolase, EC 3.1.3.18
   H2O + 2-phosphonatoglycolate(3-) <=> glycolate + phosphate  (intracellular)
   Genes: ESA_04357 or MetaCyc_GJ80_4347_MONOMER

11. Glycolate:oxygen 2-oxidoreductase, EC 1.1.3.-, 1.1.3.15
   hydrogen peroxide + glyoxylate <=> glycolate + dioxygen  (intracellular)
   Genes: ESA_02341

12. Glycolate:NAD+ oxidoreductase, EC 1.1.1.26, 1.1.1.29, 1.1.1.79
   H(+) + NADH(2-) + glyoxylate <=> glycolate + NAD(+)  (intracellular)
   Genes: ESA_02341

13. glycolate:acceptor 2-oxidoreductase, EC 1.1.99.14
   AH2 + glyoxylate <=> glycolate + an oxidized electron acceptor  (intracellular)
   Genes: ESA_02341

14. Formate:NAD+ oxidoreductase, EC 1.2.1.2
   formate + NAD(+) <=> NADH(2-) + CO(2)  (intracellular)
   Genes: ESA_02058 or ESA_02945 or ESA_03861 or ESA_03862 or ESA_03863 or ESA_03864 or MetaCyc_GJ80_2059_MONOMER

15. glycine synthase, EC 1.4.4.2, 1.8.1.4, 2.1.2.10
   glycine + (6S)-5,6,7,8-tetrahydrofolate + NAD(+) <=> NADH(2-) + CO(2) + NH4(+) + (6R)-5,10-methylenetetrahydrofolate  (intracellular)
   Genes: ESA_00425 or ESA_00424 or MetaCyc_GJ80_419_MONOMER

16. 5,10-Methylenetetrahydrofolate:glycine hydroxymethyltransferase, EC 2.1.2.1
   (6R)-5,10-methylenetetrahydrofolate + H2O + glycine <=> L-serine + (6S)-5,6,7,8-tetrahydrofolate  (intracellular)
   Genes: ESA_00711 or ESA_00424 or MetaCyc_GJ80_705_MONOMER or MetaCyc_GJ80_2458_MONOMER

17. L-Serine:glyoxylate aminotransferase, EC 2.6.1.45
   L-serine + glyoxylate <=> glycine + 3-hydroxypyruvate  (intracellular)
   Genes: ESA_00711

18. 10-Formyltetrahydrofolate amidohydrolase, EC 3.5.1.10
   H2O + 10-formyltetrahydrofolate(2-) <=> H(+) + formate + (6S)-5,6,7,8-tetrahydrofolate  (intracellular)
   Genes: ESA_01530 or MetaCyc_GJ80_1525_MONOMER

19. L-Glutamate:ammonia ligase (ADP-forming), EC 6.3.1.2
   H(+) + L-glutamine zwitterion + ADP + phosphate <=> NH4(+) + ATP + L-glutamate  (intracellular)
   Genes: ESA_04048 or ESA_01818 or MetaCyc_GJ80_4038_MONOMER

20. L-glutamate:ferredoxin oxidoreductase (transaminating), EC 1.4.7.1
   2 H(+) + 2 reduced ferredoxin + 2-oxoglutarate + L-glutamine zwitterion <=> 2 oxidized ferredoxin + 2 L-glutamate  (intracellular)
   Genes: MetaCyc_GJ80_3596_MONOMER or MetaCyc_GJ80_3597_MONOMER

21. hydrogen-peroxide:hydrogen-peroxide oxidoreductase, EC 1.11.1.21, 1.11.1.6
   2 H2O + dioxygen <=> 2 hydrogen peroxide  (intracellular)
   Genes: ESA_02146 or MetaCyc_GJ80_2141_MONOMER

22. D-Ribulose 1,5-bisphosphate oxygenase, EC 4.1.1.-, 4.1.1.39
   2 H(+) + 3-phospho-D-glycerate + 2-phosphonatoglycolate(3-) <=> D-ribulose 1,5-bisphosphate(4-) + dioxygen  (intracellular)
   Genes: ESA_03730

23. 4-hydroxy-2-oxoglutarate glyoxylate-lyase (pyruvate-forming), EC 4.1.1.3, 4.1.2.14, 4.1.3.16
   pyruvate + glyoxylate <=> 4-hydroxy-2-oxoglutarate(2-)  (intracellular)
   Genes: ESA_01391

24. citrate hydro-lyase (cis-aconitate-forming), EC 4.2.1.3, 4.2.1.4
   H2O + cis-aconitate(3-) <=> citrate  (intracellular)
   Genes: ESA_01574 or ESA_03216 or MetaCyc_GJ80_1569_MONOMER or MetaCyc_GJ80_3206_MONOMER

25. acetyl-CoA:oxaloacetate C-acetyltransferase (thioester-hydrolysing), EC 2.3.3.1, 2.3.3.3, 4.1.3.7
   H2O + acetyl-CoA(4-) + oxaloacetate <=> H(+) + CoA + citrate  (intracellular)
   Genes: ESA_02627 or ESA_00321 or ESA_00322 or ESA_00323 or ESA_00324 or MetaCyc_GJ80_2618_MONOMER

26. Acetyl-CoA:acetyl-CoA C-acetyltransferase, EC 2.3.1.16, 2.3.1.9
   CoA + acetoacetyl-CoA(4-) <=> 2 acetyl-CoA(4-)  (intracellular)
   Genes: ESA_00447

27. (3R)-3-Hydroxybutanoyl-CoA hydro-lyase, EC 1.1.1.36, 4.2.1.55
   H2O + crotonoyl-CoA(4-) <=> (R)-3-hydroxybutanoyl-CoA(4-)  (intracellular)

Genes: ESA_01574, ESA_03216, MetaCyc_GJ80_1569_MONOMER, MetaCyc_GJ80_3206_MONOMER, ESA_02627, ESA_00321, ESA_00322, ESA_00323, ESA_00324, MetaCyc_GJ80_2618_MONOMER, ESA_03622, ESA_00447, ESA_04048, ESA_01818, MetaCyc_GJ80_4038_MONOMER, ESA_02789, ESA_00711, ESA_00424, MetaCyc_GJ80_705_MONOMER, MetaCyc_GJ80_2458_MONOMER, ESA_02341, ESA_00053, MetaCyc_GJ80_50_MONOMER, ESA_01391, ESA_00054, ESA_01530, MetaCyc_GJ80_1525_MONOMER, ESA_02058, ESA_02945, ESA_03861, ESA_03862, ESA_03863, ESA_03864, MetaCyc_GJ80_2059_MONOMER, ESA_01703, ESA_04357, MetaCyc_GJ80_4347_MONOMER, ESA_00425, MetaCyc_GJ80_419_MONOMER, ESA_02146, MetaCyc_GJ80_2141_MONOMER, ESA_03730, MetaCyc_GJ80_3596_MONOMER, MetaCyc_GJ80_3597_MONOMER